One subsystem of Bacteroides_59 (cgj-tang/MAMBO_MCMC_run), a genome-scale metabolic model of an organism or community that the file does not name: 7 reactions and 5 genes.
The model file names no subsystems; reactions are grouped by the subsystem or pathway that their identifiers have in BiGG, VMH, KEGG or MetaCyc, so a group may be only a fragment of its pathway.

1. 5-amino-6-(5-phosphoribitylamino)uracil:NADP+ 1'-oxidoreductase, EC 1.1.1.193
   NADP + 5-Amino-6--5-phosphoribitylaminouracil <-> NADPH + H+ + 5-Amino-6--5-phosphoribosylaminouracil  (cytosol_0)
   Genes: kb|g.1678.peg.2344

2. ATP:riboflavin 5'-phosphotransferase, EC 2.7.1.26
   ATP + Riboflavin <-> ADP + FMN  (cytosol_0)
   Genes: (kb|g.1678.peg.725) and (kb|g.1678.peg.725)

3. ATP:FMN adenylyltransferase, EC 2.7.7.2
   ATP + FMN -> PPi + FAD  (cytosol_0)
   Genes: (kb|g.1678.peg.725) and (kb|g.1678.peg.725)

4. GTP 7,8-8,9-dihydrolase (pyrophosphate-forming), EC 3.5.4.25
   3 H2O + GTP -> PPi + Formate + H+ + 2,5-Diamino-6-(5'-phosphoribosylamino)-4-pyrimidineone  (cytosol_0)
   Genes: (kb|g.1678.peg.246) or (kb|g.1678.peg.451)

5. 2,5-Diamino-6-hydroxy-4-(5-phosphoribosylamino)-pyrimidine, EC 3.5.4.26
   H2O + H+ + 2,5-Diamino-6-(5'-phosphoribosylamino)-4-pyrimidineone -> NH3 + 5-Amino-6--5-phosphoribosylaminouracil  (cytosol_0)
   Genes: (kb|g.1678.peg.2344) and (kb|g.1678.peg.2344)

6. 3,4-Dihydroxy-2-butanone 4-phosphate synthase, EC 4.1.99.12
   D-Ribulose5-phosphate -> Formate + H+ + 3-4-dihydroxy-2-butanone4-phosphate  (cytosol_0)
   Genes: ((kb|g.1678.peg.246) or (kb|g.1678.peg.451)) and ((kb|g.1678.peg.246) or (kb|g.1678.peg.451))

7. 6,7-Dimethyl-8-(1-D-ribityl)lumazine:6,7-dimethyl-8-(1-D-ribityl), EC 2.5.1.78
   4--1-D-Ribitylamino-5-aminouracil + 3-4-dihydroxy-2-butanone4-phosphate <-> 2 H2O + Phosphate + H+ + 6-7-Dimethyl-8--1-D-ribityllumazine  (cytosol_0)
   Genes: kb|g.1678.peg.2731

Genes: kb|g.1678.peg.2344, kb|g.1678.peg.725, kb|g.1678.peg.246, kb|g.1678.peg.451, kb|g.1678.peg.2731

Subsystem: Riboflavin metabolism